A KEGG organism pathway
Organism: Escherichia coli O26:H11 11368 (EHEC) (Prokaryotes > Bacteria > Enterobacteria > Escherichia)
The steps and any description are KEGG's general ones. This genome's genes are matched to them by orthology.

## Reactions
3-[(3aS,4S,5R,7aS)-5-Hydroxy-7a-methyl-1-oxooctahydro-1H-inden-4-yl]-3-oxopropanoyl-CoA => Acetyl-CoA + (3aS,4S,5R,7aS)-5-Hydroxy-7a-methyl-1-oxooctahydro-1H-indene-4-carboxyl-CoA. 3-[(3aS,4S,5R,7aS)-5-Hydroxy-7a-methyl-1-oxooctahydro-1H-inden-4-yl]-3-oxopropanoyl-CoA + CoA <=> (3aS,4S,5R,7aS)-5-Hydroxy-7a-methyl-1-oxooctahydro-1H-indene-4-carboxyl-CoA + Acetyl-CoA (R13479, EC 2.3.1.16). Catalysed by acetyl-CoA acyltransferase: yfcY (ECO26_3329), fadA (ECO26_4742).
9-Carboxy-6-methyl-3,7-dioxononanoyl-CoA => Acetyl-CoA + 7-Carboxy-4-methyl-5-oxoheptanoyl-CoA. 9-Carboxy-6-methyl-3,7-dioxononanoyl-CoA + CoA <=> 7-Carboxy-4-methyl-5-oxoheptanoyl-CoA + Acetyl-CoA (R13483, EC 2.3.1.16). Catalysed by acetyl-CoA acyltransferase: yfcY, fadA.
3,24-Dioxocholest-4-en-26-oyl-CoA => Propanoyl-CoA + 3-Oxochol-4-en-24-oyl-CoA. 3,24-Dioxocholest-4-en-26-oyl-CoA + CoA <=> 3-Oxochol-4-en-24-oyl-CoA + Propanoyl-CoA (R13467, EC 2.3.1.16). Catalysed by acetyl-CoA acyltransferase: yfcY, fadA.
3,22-Dioxochol-4-en-24-oyl-CoA => Acetyl-CoA + 3-Oxopregnene-20-carboxyl-CoA. 3,22-Dioxochol-4-en-24-oyl-CoA + CoA <=> 3-Oxopregnene-20-carboxyl-CoA + Acetyl-CoA (R13471, EC 2.3.1.16). Catalysed by acetyl-CoA acyltransferase: yfcY, fadA.

The pathway described above: Steroid degradation - Escherichia coli O26:H11 11368 (EHEC)
KEGG pathway eoj00984
Class: Metabolism > Xenobiotics biodegradation and metabolism
